One subsystem of AGORA2 Streptococcus pneumoniae SP6 BS73, a genome-scale metabolic model of Streptococcus pneumoniae SP6 BS73, version 2.01: 11 reactions and 9 genes.

1. aspartate kinase, irreversible
   L-aspartate + ATP -> 4-Phospho-L-aspartate + ADP  (cytosol)
   Genes: 406557.5.421.peg

2. aspartate-semialdehyde dehydrogenase, EC 1.2.1.11
   L-Aspartate 4-semialdehyde + NADP+ + phosphate <-> 4-Phospho-L-aspartate + H+ + NADPH  (cytosol)
   Genes: 406557.5.699_2.peg
   MetaNetX MNXR832

3. homoserine dehydrogenase (NADH), EC 1.1.1.3
   L-homoserine + NAD+ <-> L-Aspartate 4-semialdehyde + H+ + NADH  (cytosol)
   Genes: 406557.5.1585.peg
   MetaNetX MNXR3044

4. homoserine dehydrogenase (NADPH), EC 1.1.1.3
   L-homoserine + NADP+ <-> L-Aspartate 4-semialdehyde + H+ + NADPH  (cytosol)
   Genes: 406557.5.1585.peg
   MetaNetX MNXR3045

5. homoserine kinase, EC 2.7.1.39
   ATP + L-homoserine -> ADP + H+ + O-phosphonato-L-homoserine(2-)  (cytosol)
   Genes: 406557.5.1584_6.peg
   Rhea 13988; KEGG R01771; MetaNetX MNXR100737

6. Threonine Synthase, EC 4.2.3.1
   H2O + O-phosphonato-L-homoserine(2-) -> phosphate + L-threonine  (cytosol)
   Genes: 406557.5.1820.peg
   KEGG R01466; MetaNetX MNXR104846

7. L-Threonine Deaminase, EC 4.3.1.19
   L-threonine -> 2-Oxobutanoate + Ammonium  (cytosol)
   Genes: 406557.5.458_1.peg
   KEGG R00996; MetaNetX MNXR104714

8. 3-Phospho-D-glycerateNAD+ 2-oxidoreductase, EC 1.1.1.95
   3-Phospho-D-glycerate + NAD+ <-> 3-phosphonatooxypyruvate(3-) + H+ + NADH  (cytosol)
   MetaNetX MNXR4184

9. Phosphoserine Transaminase, EC 2.6.1.52
   3-phosphonatooxypyruvate(3-) + L-glutamate -> 2-Oxoglutarate + O-Phospho-L-serine  (cytosol)
   Rhea 14332; KEGG R04173; MetaNetX MNXR103225

10. Phosphoserine Phosphatase (L-Serine), EC 3.1.3.3
   H2O + O-Phospho-L-serine -> phosphate + L-serine  (cytosol)
   Genes: 406557.5.1318_4.peg or 406557.5.1319_4.peg
   Rhea 21211; KEGG R00582; MetaNetX MNXR103260

11. Glycine Hydroxymethyltransferase, Reversible, EC 2.1.2.1
   L-serine + 5,6,7,8-Tetrahydrofolate <-> Glycine + H2O + 5,10-Methylenetetrahydrofolate  (cytosol)
   Genes: 406557.5.709.peg
   Rhea 15484; KEGG R00945; MetaNetX MNXR100142

Subsystem: Glycine, serine, alanine, and threonine metabolism